AGORA2 Streptococcus agalactiae CCUG 37740: Pyrimidine catabolism
Organism: Streptococcus agalactiae CCUG 37740
12 reactions and 13 genes.

- 2-Deoxy-5-hydroxymethylcytidine-5-diphosphate + ATP ⇌ 2-Deoxy-5-hydroxymethylcytidine-5-triphosphate + ADP in the cytosol. ATP:2-deoxy-5-hydroxymethylcytidine-5-diphosphate phosphotransferase, encoded by WP_000438314.1.
- dCMP + H2O + H+ → dUMP + Ammonium in the cytosol. dCMP deaminase irreversible, encoded by SAG0063_RS113980.
- dUMP + H2O → Deoxyuridine + phosphate in the cytosol. 5-Nucleotidase (dUMP) (EC 3.1.3.5, 3.1.3.89), encoded by SAG0063_RS119510. Rhea 29358; KEGG R02102; MetaNetX MNXR102028.
- dCTP + 2 H2O → dUMP + Ammonium + Diphosphate in the cytosol. dCTP aminohydrolase (dUMP-forming), encoded by WP_000526762.1 or SAG0063_RS112245. MetaNetX MNXR93919.
- dUTP + H2O → dUMP + H+ + Diphosphate in the cytosol. DUTP Diphosphatase (EC 3.6.1.-, 3.6.1.23, 3.6.1.9), encoded by (WP_000049186.1 or SAG0063_RS117530) or (SAG0063_RS117395 or WP_000905327.1). Rhea 10251; KEGG R02100; MetaNetX MNXR97822.
- H2O + UMP → phosphate + Uridine in the cytosol. 5-Nucleotidase (UMP) (EC 3.1.3.5), encoded by SAG0063_RS119510. Rhea 29362; KEGG R00963; MetaNetX MNXR102032.
- phosphate + Uridine ⇌ alpha-D-Ribose 1-phosphate + uracil in the cytosol. Pyrimidine-Nucleoside Phosphorylase (Uracil) (EC 2.4.2.2, 2.4.2.3), encoded by udp [WP_001182060.1] or SAG0063_RS119335 or SAG0063_RS116845. Rhea 24391; KEGG R01876; MetaNetX MNXR103377.
- dCMP + H2O → Deoxycytidine + phosphate in the cytosol. 5-Nucleotidase (dCMP) (EC 3.1.3.5, 3.1.3.89), encoded by SAG0063_RS119510. Rhea 29366; KEGG R01664; MetaNetX MNXR102033.
- Deoxycytidine + H2O + H+ → Deoxyuridine + Ammonium in the cytosol. Deoxycytidine Deaminase (EC 3.5.4.5), encoded by (WP_000526762.1 or SAG0063_RS112245) or SAG0063_RS116340. Rhea 13436; KEGG R02485; MetaNetX MNXR97207.
- CMP + H2O → Cytidine + phosphate in the cytosol. 5-Nucleotidase (CMP) (EC 3.1.3.5, 3.1.3.91), encoded by SAG0063_RS119510. Rhea 29370; KEGG R00511; MetaNetX MNXR102034.
- Cytidine + H2O + H+ → Ammonium + Uridine in the cytosol. Cytidine Deaminase (EC 3.5.4.5), encoded by (WP_000526762.1 or SAG0063_RS112245) or SAG0063_RS116340. Rhea 16072; KEGG R01878; MetaNetX MNXR97039.
- dTMP + H2O → phosphate + Thymidine in the cytosol. 5-Nucleotidase (dTMP) (EC 3.1.3.35, 3.1.3.5, 3.1.3.89), encoded by SAG0063_RS119510. Rhea 11083; KEGG R01569; MetaNetX MNXR102035.